AGORA2 Robinsoniella nov ERR2221391: Transport, extracellular (part 1 of 2)
Organism: Robinsoniella nov ERR2221391
127 reactions and 130 genes.

reaction | equation | compartment | EC | gene rule | PMID
meso-2,6-Diaminoheptanedioate transport via proton symport, reversible | meso-2,6-Diaminoheptanedioate [extracellular space] + H+ [extracellular space] <=> meso-2,6-Diaminoheptanedioate [cytosol] + H+ [cytosol] | several | - | - | -
3-Hydroxyphenylacetate transport in via proton symport reversible | 3-Hydroxyphenylacetate [extracellular space] + H+ [extracellular space] <=> 3-Hydroxyphenylacetate [cytosol] + H+ [cytosol] | several | - | - | -
(3,4-dihydroxyphenyl)acetate transport in via proton symport reversible | (3,4-dihydroxyphenyl)acetate [extracellular space] + H+ [extracellular space] <=> (3,4-dihydroxyphenyl)acetate [cytosol] + H+ [cytosol] | several | - | - | -
Acetaldehyde Reversible Transport | Acetaldehyde [extracellular space] <=> Acetaldehyde [cytosol] | several | - | - | -
N-Acetyl-D-glucosamine transport via PEP:Pyr PTS | N-acetyl-D-glucosamine [extracellular space] + Phosphoenolpyruvate [cytosol] => N-acetyl-D-glucosamine 6-phosphate(2-) [cytosol] + Pyruvate [cytosol] | several | 2.7.1.69 | ERR2221391.contigs.RAST.CDS.1989 and unknown genes | -
acetate transporter | Acetate [extracellular space] <=> Acetate [cytosol] | several | - | - | -
Adenosylcobalamin transport via ABC system | Adenosylcobalamin [extracellular space] + ATP [cytosol] + H2O [cytosol] => Adenosylcobalamin [cytosol] + ADP [cytosol] + H+ [cytosol] + phosphate [cytosol] | several | - | ERR2221391.contigs.RAST.CDS.2225 and ERR2221391.contigs.RAST.CDS.2226 and ERR2221391.contigs.RAST.CDS.2224 | -
L-alanyl-L-aspartate transport via ABC system | L-alanyl-L-aspartate [extracellular space] + ATP [cytosol] + H2O [cytosol] => ADP [cytosol] + L-alanyl-L-aspartate [cytosol] + H+ [cytosol] + phosphate [cytosol] | several | - | (ERR2221391.contigs.RAST.CDS.1096 or ERR2221391.contigs.RAST.CDS.789 or ERR2221391.contigs.RAST.CDS.1548 or ERR2221391.contigs.RAST.CDS.840 or ERR2221391.contigs.RAST.CDS.1622) or ERR2221391.contigs.RAST.CDS.1698 or (ERR2221391.contigs.RAST.CDS.1095 or ERR2221391.contigs.RAST.CDS.788 or ERR2221391.contigs.RAST.CDS.1623 or ERR2221391.contigs.RAST.CDS.1549 or ERR2221391.contigs.RAST.CDS.839) or (ERR2221391.contigs.RAST.CDS.1091 or ERR2221391.contigs.RAST.CDS.1889 or ERR2221391.contigs.RAST.CDS.1552 or ERR2221391.contigs.RAST.CDS.785 or ERR2221391.contigs.RAST.CDS.1626) or (ERR2221391.contigs.RAST.CDS.841 or ERR2221391.contigs.RAST.CDS.105 or ERR2221391.contigs.RAST.CDS.1696) | -
L-alanyl-L-glutamine transport via ABC system | L-alanyl-L-glutamine [extracellular space] + ATP [cytosol] + H2O [cytosol] => ADP [cytosol] + L-alanyl-L-glutamine [cytosol] + H+ [cytosol] + phosphate [cytosol] | several | - | (ERR2221391.contigs.RAST.CDS.1622 or ERR2221391.contigs.RAST.CDS.1548 or ERR2221391.contigs.RAST.CDS.840 or ERR2221391.contigs.RAST.CDS.789 or ERR2221391.contigs.RAST.CDS.1096) or ERR2221391.contigs.RAST.CDS.1698 or (ERR2221391.contigs.RAST.CDS.839 or ERR2221391.contigs.RAST.CDS.1623 or ERR2221391.contigs.RAST.CDS.1549 or ERR2221391.contigs.RAST.CDS.788 or ERR2221391.contigs.RAST.CDS.1095) or (ERR2221391.contigs.RAST.CDS.1626 or ERR2221391.contigs.RAST.CDS.785 or ERR2221391.contigs.RAST.CDS.1889 or ERR2221391.contigs.RAST.CDS.1552 or ERR2221391.contigs.RAST.CDS.1091) or (ERR2221391.contigs.RAST.CDS.1696 or ERR2221391.contigs.RAST.CDS.105 or ERR2221391.contigs.RAST.CDS.841) | -
L-alanyl-L-glutamate transport via ABC system | L-alanyl-L-glutamate [extracellular space] + ATP [cytosol] + H2O [cytosol] => ADP [cytosol] + L-alanyl-L-glutamate [cytosol] + H+ [cytosol] + phosphate [cytosol] | several | - | (ERR2221391.contigs.RAST.CDS.789 or ERR2221391.contigs.RAST.CDS.1096 or ERR2221391.contigs.RAST.CDS.1622 or ERR2221391.contigs.RAST.CDS.840 or ERR2221391.contigs.RAST.CDS.1548) or ERR2221391.contigs.RAST.CDS.1698 or (ERR2221391.contigs.RAST.CDS.788 or ERR2221391.contigs.RAST.CDS.1095 or ERR2221391.contigs.RAST.CDS.839 or ERR2221391.contigs.RAST.CDS.1549 or ERR2221391.contigs.RAST.CDS.1623) or (ERR2221391.contigs.RAST.CDS.1889 or ERR2221391.contigs.RAST.CDS.1552 or ERR2221391.contigs.RAST.CDS.1091 or ERR2221391.contigs.RAST.CDS.1626 or ERR2221391.contigs.RAST.CDS.785) or (ERR2221391.contigs.RAST.CDS.105 or ERR2221391.contigs.RAST.CDS.1696 or ERR2221391.contigs.RAST.CDS.841) | -
L-alanylglycine transport via ABC system | L-alanylglycine [extracellular space] + ATP [cytosol] + H2O [cytosol] => ADP [cytosol] + L-alanylglycine [cytosol] + H+ [cytosol] + phosphate [cytosol] | several | - | (ERR2221391.contigs.RAST.CDS.1622 or ERR2221391.contigs.RAST.CDS.1548 or ERR2221391.contigs.RAST.CDS.840 or ERR2221391.contigs.RAST.CDS.789 or ERR2221391.contigs.RAST.CDS.1096) or ERR2221391.contigs.RAST.CDS.1698 or (ERR2221391.contigs.RAST.CDS.1095 or ERR2221391.contigs.RAST.CDS.788 or ERR2221391.contigs.RAST.CDS.1549 or ERR2221391.contigs.RAST.CDS.1623 or ERR2221391.contigs.RAST.CDS.839) or (ERR2221391.contigs.RAST.CDS.1889 or ERR2221391.contigs.RAST.CDS.1552 or ERR2221391.contigs.RAST.CDS.1091 or ERR2221391.contigs.RAST.CDS.1626 or ERR2221391.contigs.RAST.CDS.785) or (ERR2221391.contigs.RAST.CDS.841 or ERR2221391.contigs.RAST.CDS.105 or ERR2221391.contigs.RAST.CDS.1696) | -
L-alanyl-L-histidine transport via ABC system | L-alanyl-L-histidine [extracellular space] + ATP [cytosol] + H2O [cytosol] => ADP [cytosol] + L-alanyl-L-histidine [cytosol] + H+ [cytosol] + phosphate [cytosol] | several | - | (ERR2221391.contigs.RAST.CDS.789 or ERR2221391.contigs.RAST.CDS.1096 or ERR2221391.contigs.RAST.CDS.1622 or ERR2221391.contigs.RAST.CDS.840 or ERR2221391.contigs.RAST.CDS.1548) or ERR2221391.contigs.RAST.CDS.1698 or (ERR2221391.contigs.RAST.CDS.839 or ERR2221391.contigs.RAST.CDS.1623 or ERR2221391.contigs.RAST.CDS.1549 or ERR2221391.contigs.RAST.CDS.788 or ERR2221391.contigs.RAST.CDS.1095) or (ERR2221391.contigs.RAST.CDS.1552 or ERR2221391.contigs.RAST.CDS.1889 or ERR2221391.contigs.RAST.CDS.1091 or ERR2221391.contigs.RAST.CDS.1626 or ERR2221391.contigs.RAST.CDS.785) or (ERR2221391.contigs.RAST.CDS.1696 or ERR2221391.contigs.RAST.CDS.105 or ERR2221391.contigs.RAST.CDS.841) | -
L-alanyl-L-leucine transport via ABC system | L-alanyl-L-leucine [extracellular space] + ATP [cytosol] + H2O [cytosol] => ADP [cytosol] + L-alanyl-L-leucine [cytosol] + H+ [cytosol] + phosphate [cytosol] | several | - | (ERR2221391.contigs.RAST.CDS.1096 or ERR2221391.contigs.RAST.CDS.789 or ERR2221391.contigs.RAST.CDS.840 or ERR2221391.contigs.RAST.CDS.1548 or ERR2221391.contigs.RAST.CDS.1622) or ERR2221391.contigs.RAST.CDS.1698 or (ERR2221391.contigs.RAST.CDS.788 or ERR2221391.contigs.RAST.CDS.1095 or ERR2221391.contigs.RAST.CDS.839 or ERR2221391.contigs.RAST.CDS.1623 or ERR2221391.contigs.RAST.CDS.1549) or (ERR2221391.contigs.RAST.CDS.1552 or ERR2221391.contigs.RAST.CDS.1889 or ERR2221391.contigs.RAST.CDS.1091 or ERR2221391.contigs.RAST.CDS.1626 or ERR2221391.contigs.RAST.CDS.785) or (ERR2221391.contigs.RAST.CDS.841 or ERR2221391.contigs.RAST.CDS.105 or ERR2221391.contigs.RAST.CDS.1696) | -
L-alanyl-L-threonine transport via ABC system | L-alanyl-L-threonine [extracellular space] + ATP [cytosol] + H2O [cytosol] => ADP [cytosol] + L-alanyl-L-threonine [cytosol] + H+ [cytosol] + phosphate [cytosol] | several | - | (ERR2221391.contigs.RAST.CDS.1096 or ERR2221391.contigs.RAST.CDS.789 or ERR2221391.contigs.RAST.CDS.840 or ERR2221391.contigs.RAST.CDS.1548 or ERR2221391.contigs.RAST.CDS.1622) or ERR2221391.contigs.RAST.CDS.1698 or (ERR2221391.contigs.RAST.CDS.1549 or ERR2221391.contigs.RAST.CDS.1623 or ERR2221391.contigs.RAST.CDS.839 or ERR2221391.contigs.RAST.CDS.1095 or ERR2221391.contigs.RAST.CDS.788) or (ERR2221391.contigs.RAST.CDS.785 or ERR2221391.contigs.RAST.CDS.1626 or ERR2221391.contigs.RAST.CDS.1091 or ERR2221391.contigs.RAST.CDS.1552 or ERR2221391.contigs.RAST.CDS.1889) or (ERR2221391.contigs.RAST.CDS.105 or ERR2221391.contigs.RAST.CDS.1696 or ERR2221391.contigs.RAST.CDS.841) | -
L-Alanine Reversible Transport via Proton Symport | L-alanine [extracellular space] + H+ [extracellular space] <=> L-alanine [cytosol] + H+ [cytosol] | several | - | - | -
Allatoin transport in via proton symport | Allantoin [extracellular space] + H+ [extracellular space] <=> Allantoin [cytosol] + H+ [cytosol] | several | - | ERR2221391.contigs.RAST.CDS.2132 or ERR2221391.contigs.RAST.CDS.756 or ERR2221391.contigs.RAST.CDS.753 or ERR2221391.contigs.RAST.CDS.1075 | -
arbutin transport via PEP:Pyr PTS | Arbutin [extracellular space] + Phosphoenolpyruvate [cytosol] => Arbutin 6-phosphate [cytosol] + Pyruvate [cytosol] | several | - | unknown gene and ERR2221391.contigs.RAST.CDS.1989 and unknown genes | -
L-arabinose transport via ABC system | L-arabinose [extracellular space] + ATP [cytosol] + H2O [cytosol] => ADP [cytosol] + L-arabinose [cytosol] + H+ [cytosol] + phosphate [cytosol] | several | 3.6.3.17 | ERR2221391.contigs.RAST.CDS.3164 or (ERR2221391.contigs.RAST.CDS.2970 or ERR2221391.contigs.RAST.CDS.778) or (ERR2221391.contigs.RAST.CDS.2969 or ERR2221391.contigs.RAST.CDS.779) or (ERR2221391.contigs.RAST.CDS.2968 or ERR2221391.contigs.RAST.CDS.780) | -
arsenobetaine transport in via proton symport | Arsenobetaine [extracellular space] + H+ [extracellular space] <=> Arsenobetaine [cytosol] + H+ [cytosol] | several | - | ERR2221391.contigs.RAST.CDS.1185 | -
Transport of (R)-3-hydroxybutanoate [extraorganism-cytosol](passive) | (R)-3-hydroxybutyrate [extracellular space] <=> (R)-3-hydroxybutyrate [cytosol] | several | - | ERR2221391.contigs.RAST.CDS.2236 | -
Biotin transport via ABC system | ATP [cytosol] + Biotin [extracellular space] + H2O [cytosol] => ADP [cytosol] + Biotin [cytosol] + H+ [cytosol] + phosphate [cytosol] | several | - | ERR2221391.contigs.RAST.CDS.2998 | -
Calcium transport via proton antiport, irreversible | calcium(2+) [extracellular space] + H+ [cytosol] => calcium(2+) [cytosol] + H+ [extracellular space] | several | - | - | -
Cob(1)alamin transport via ABC system | ATP [cytosol] + Cob(I)alamin [extracellular space] + H2O [cytosol] => ADP [cytosol] + Cob(I)alamin [cytosol] + H+ [cytosol] + phosphate [cytosol] | several | 3.6.3.33 | ERR2221391.contigs.RAST.CDS.2225 and ERR2221391.contigs.RAST.CDS.2224 and unknown gene and ERR2221391.contigs.RAST.CDS.2226 | -
Cob(II)alamin transport via ABC system | ATP [cytosol] + Cob(II)alamin [extracellular space] + H2O [cytosol] => ADP [cytosol] + Cob(II)alamin [cytosol] + H+ [cytosol] + phosphate [cytosol] | several | - | ERR2221391.contigs.RAST.CDS.2225 and ERR2221391.contigs.RAST.CDS.2226 and ERR2221391.contigs.RAST.CDS.2224 | -
cadmium transport out via ABC system | ATP [cytosol] + Cadmium [cytosol] + H2O [cytosol] => ADP [cytosol] + Cadmium [extracellular space] + H+ [cytosol] + phosphate [cytosol] | several | 3.6.3.3, 3.6.3.46 | ERR2221391.contigs.RAST.CDS.1790 or ERR2221391.contigs.RAST.CDS.2705 or ERR2221391.contigs.RAST.CDS.1371 or ERR2221391.contigs.RAST.CDS.2788 or ERR2221391.contigs.RAST.CDS.3048 | -
cellobiose transport via PEPPyr PTS | cellobiose [extracellular space] + Phosphoenolpyruvate [cytosol] => 6-Phospho-beta-D-glucosyl-(1,4)-D-glucose [cytosol] + Pyruvate [cytosol] | several | - | (unknown gene and ERR2221391.contigs.RAST.CDS.772) or ERR2221391.contigs.RAST.CDS.771 | -
L-cysteinylglycine transport via ABC system | ATP [cytosol] + L-cysteinylglycine [extracellular space] + H2O [cytosol] => ADP [cytosol] + L-cysteinylglycine [cytosol] + H+ [cytosol] + phosphate [cytosol] | several | - | (ERR2221391.contigs.RAST.CDS.1622 or ERR2221391.contigs.RAST.CDS.840 or ERR2221391.contigs.RAST.CDS.1548 or ERR2221391.contigs.RAST.CDS.789 or ERR2221391.contigs.RAST.CDS.1096) or ERR2221391.contigs.RAST.CDS.1698 or (ERR2221391.contigs.RAST.CDS.839 or ERR2221391.contigs.RAST.CDS.1549 or ERR2221391.contigs.RAST.CDS.1623 or ERR2221391.contigs.RAST.CDS.788 or ERR2221391.contigs.RAST.CDS.1095) or (ERR2221391.contigs.RAST.CDS.785 or ERR2221391.contigs.RAST.CDS.1626 or ERR2221391.contigs.RAST.CDS.1091 or ERR2221391.contigs.RAST.CDS.1552 or ERR2221391.contigs.RAST.CDS.1889) or (ERR2221391.contigs.RAST.CDS.1696 or ERR2221391.contigs.RAST.CDS.105 or ERR2221391.contigs.RAST.CDS.841) | -
choline transport via proton symport, reversible | Choline [extracellular space] + H+ [extracellular space] <=> Choline [cytosol] + H+ [cytosol] | several | - | ERR2221391.contigs.RAST.CDS.730 | -
CO2 Transporter via Diffusion | CO2 [extracellular space] <=> CO2 [cytosol] | several | - | - | -
cobalt transport in/out via permease (no H+) | Co2+ [cytosol] <=> Co2+ [extracellular space] | several | - | ERR2221391.contigs.RAST.CDS.798 | -
chromate transport out via proton antiport | chromate [cytosol] + H+ [extracellular space] <=> chromate [extracellular space] + H+ [cytosol] | several | - | ERR2221391.contigs.RAST.CDS.896 or ERR2221391.contigs.RAST.CDS.897 | -
cytosine transport inout via proton symporter | cytosine [extracellular space] + H+ [extracellular space] <=> cytosine [cytosol] + H+ [cytosol] | several | - | ERR2221391.contigs.RAST.CDS.753 or ERR2221391.contigs.RAST.CDS.1075 or ERR2221391.contigs.RAST.CDS.2132 or ERR2221391.contigs.RAST.CDS.756 | -
2-dehydro-3-deoxy-D-gluconate transport via proton symport, reversible | 2-Dehydro-3-deoxy-D-gluconate [extracellular space] + H+ [extracellular space] <=> 2-Dehydro-3-deoxy-D-gluconate [cytosol] + H+ [cytosol] | several | - | ERR2221391.contigs.RAST.CDS.845 or ERR2221391.contigs.RAST.CDS.1639 or ERR2221391.contigs.RAST.CDS.1651 or ERR2221391.contigs.RAST.CDS.733 or ERR2221391.contigs.RAST.CDS.834 or ERR2221391.contigs.RAST.CDS.8 | -
Deoxyribose transport via ABC system | ATP [cytosol] + 2-deoxy-D-ribose [extracellular space] + H2O [cytosol] => ADP [cytosol] + 2-deoxy-D-ribose [cytosol] + H+ [cytosol] + phosphate [cytosol] | several | - | ERR2221391.contigs.RAST.CDS.1014 and ERR2221391.contigs.RAST.CDS.1011 and (ERR2221391.contigs.RAST.CDS.1595 or ERR2221391.contigs.RAST.CDS.2957 or ERR2221391.contigs.RAST.CDS.1643 or ERR2221391.contigs.RAST.CDS.1013 or ERR2221391.contigs.RAST.CDS.2745) and (ERR2221391.contigs.RAST.CDS.1012 or ERR2221391.contigs.RAST.CDS.2743 or ERR2221391.contigs.RAST.CDS.237 or ERR2221391.contigs.RAST.CDS.1644 or ERR2221391.contigs.RAST.CDS.2025 or ERR2221391.contigs.RAST.CDS.1596) | -
ethanol reversible transport via proton symport | Ethanol [extracellular space] + H+ [extracellular space] <=> Ethanol [cytosol] + H+ [cytosol] | several | - | - | -
iron (II) transport via ABC system | ATP [cytosol] + Fe2+ [extracellular space] + H2O [cytosol] => ADP [cytosol] + Fe2+ [cytosol] + H+ [cytosol] + phosphate [cytosol] | several | - | ERR2221391.contigs.RAST.CDS.476 or ERR2221391.contigs.RAST.CDS.1840 or ERR2221391.contigs.RAST.CDS.2644 | -
iron (III) transport via ABC system | ATP [cytosol] + Fe3+ [extracellular space] + H2O [cytosol] => ADP [cytosol] + Fe3+ [cytosol] + H+ [cytosol] + phosphate [cytosol] | several | 3.6.3.30 | - | -
Folate Transport via Proton Symport | Folate [extracellular space] + H+ [extracellular space] <=> Folate [cytosol] + H+ [cytosol] | several | - | - | -
formate transport via diffusion | Formate [extracellular space] <=> Formate [cytosol] | several | - | - | -
D-fructose transport via PEP:Pyr PTS | D-Fructose [extracellular space] + Phosphoenolpyruvate [cytosol] => D-Fructose 1-phosphate [cytosol] + Pyruvate [cytosol] | several | - | ERR2221391.contigs.RAST.CDS.1805 and ERR2221391.contigs.RAST.CDS.1989 and ERR2221391.contigs.RAST.CDS.1805 and unknown gene and ERR2221391.contigs.RAST.CDS.1805 | -
fumarate irreversible transport via symport | Fumarate [extracellular space] + H+ [extracellular space] => Fumarate [cytosol] + H+ [cytosol] | several | - | - | -
Galactitol transport via PEP:Pyr PTS | galactitol [extracellular space] + Phosphoenolpyruvate [cytosol] => Galactitol 1-phosphate [cytosol] + Pyruvate [cytosol] | several | - | unknown genes and ERR2221391.contigs.RAST.CDS.1989 and unknown gene | -
D-galactose transport via ABC system | ATP [cytosol] + D-Galactose [extracellular space] + H2O [cytosol] => ADP [cytosol] + D-Galactose [cytosol] + H+ [cytosol] + phosphate [cytosol] | several | 3.6.3.17 | ERR2221391.contigs.RAST.CDS.1736 and unknown genes | -
D-glucosamine transport via PEP:Pyr PTS | D-Glucosamine [extracellular space] + Phosphoenolpyruvate [cytosol] => D-Glucosamine 6-phosphate [cytosol] + Pyruvate [cytosol] | several | - | unknown gene and ERR2221391.contigs.RAST.CDS.1989 | -
D-glucose transport via ABC system | ATP [cytosol] + D-glucose [extracellular space] + H2O [cytosol] => ADP [cytosol] + D-glucose [cytosol] + H+ [cytosol] + phosphate [cytosol] | several | 3.6.3.17 | ERR2221391.contigs.RAST.CDS.3164 | -
D-glucose transport via PEP:Pyr PTS | D-glucose [extracellular space] + Phosphoenolpyruvate [cytosol] => D-Glucose 6-phosphate [cytosol] + Pyruvate [cytosol] | several | - | (ERR2221391.contigs.RAST.CDS.2892 and ERR2221391.contigs.RAST.CDS.2892 and ERR2221391.contigs.RAST.CDS.2892) or (ERR2221391.contigs.RAST.CDS.2892 and unknown gene and ERR2221391.contigs.RAST.CDS.2892 and ERR2221391.contigs.RAST.CDS.2892 and ERR2221391.contigs.RAST.CDS.1989) | -
L-glutamine transport via ABC system | ATP [cytosol] + L-glutamine [extracellular space] + H2O [cytosol] => ADP [cytosol] + L-glutamine [cytosol] + H+ [cytosol] + phosphate [cytosol] | several | 3.6.3.21 | (ERR2221391.contigs.RAST.CDS.1392 or ERR2221391.contigs.RAST.CDS.1070) and unknown gene and ERR2221391.contigs.RAST.CDS.1390 | -
L-glutamate transport via ABC system | ATP [cytosol] + L-glutamate [extracellular space] + H2O [cytosol] => ADP [cytosol] + L-glutamate [cytosol] + H+ [cytosol] + phosphate [cytosol] | several | 3.6.3.21 | ERR2221391.contigs.RAST.CDS.300 | -
Glycyl-L-asparagine transport via ABC system | ATP [cytosol] + Glycyl-L-asparagine [extracellular space] + H2O [cytosol] => ADP [cytosol] + Glycyl-L-asparagine [cytosol] + H+ [cytosol] + phosphate [cytosol] | several | - | (ERR2221391.contigs.RAST.CDS.1096 or ERR2221391.contigs.RAST.CDS.789 or ERR2221391.contigs.RAST.CDS.1548 or ERR2221391.contigs.RAST.CDS.840 or ERR2221391.contigs.RAST.CDS.1622) or ERR2221391.contigs.RAST.CDS.1698 or (ERR2221391.contigs.RAST.CDS.788 or ERR2221391.contigs.RAST.CDS.1095 or ERR2221391.contigs.RAST.CDS.839 or ERR2221391.contigs.RAST.CDS.1549 or ERR2221391.contigs.RAST.CDS.1623) or (ERR2221391.contigs.RAST.CDS.1091 or ERR2221391.contigs.RAST.CDS.1552 or ERR2221391.contigs.RAST.CDS.1889 or ERR2221391.contigs.RAST.CDS.785 or ERR2221391.contigs.RAST.CDS.1626) or (ERR2221391.contigs.RAST.CDS.841 or ERR2221391.contigs.RAST.CDS.1696 or ERR2221391.contigs.RAST.CDS.105) | -
Glycyl-L-aspartate transport via ABC system | ATP [cytosol] + Glycyl-L-aspartate [extracellular space] + H2O [cytosol] => ADP [cytosol] + Glycyl-L-aspartate [cytosol] + H+ [cytosol] + phosphate [cytosol] | several | - | (ERR2221391.contigs.RAST.CDS.840 or ERR2221391.contigs.RAST.CDS.1548 or ERR2221391.contigs.RAST.CDS.1622 or ERR2221391.contigs.RAST.CDS.1096 or ERR2221391.contigs.RAST.CDS.789) or ERR2221391.contigs.RAST.CDS.1698 or (ERR2221391.contigs.RAST.CDS.788 or ERR2221391.contigs.RAST.CDS.1095 or ERR2221391.contigs.RAST.CDS.839 or ERR2221391.contigs.RAST.CDS.1623 or ERR2221391.contigs.RAST.CDS.1549) or (ERR2221391.contigs.RAST.CDS.1626 or ERR2221391.contigs.RAST.CDS.785 or ERR2221391.contigs.RAST.CDS.1889 or ERR2221391.contigs.RAST.CDS.1552 or ERR2221391.contigs.RAST.CDS.1091) or (ERR2221391.contigs.RAST.CDS.1696 or ERR2221391.contigs.RAST.CDS.105 or ERR2221391.contigs.RAST.CDS.841) | -
Glycine betaine transport via ABC system | ATP [cytosol] + glycine betaine [extracellular space] + H2O [cytosol] => ADP [cytosol] + glycine betaine [cytosol] + H+ [cytosol] + phosphate [cytosol] | several | - | ERR2221391.contigs.RAST.CDS.2831 | -
Glycine betaine transport via proton symport, reversible | glycine betaine [extracellular space] + H+ [extracellular space] <=> glycine betaine [cytosol] + H+ [cytosol] | several | - | ERR2221391.contigs.RAST.CDS.1185 | -
sn-Glycerol 3-phosphate transport via ABC system | ATP [cytosol] + Glycerol 3-phosphate [extracellular space] + H2O [cytosol] => ADP [cytosol] + Glycerol 3-phosphate [cytosol] + H+ [cytosol] + phosphate [cytosol] | several | 3.6.3.20 | ERR2221391.contigs.RAST.CDS.2376 | -
Gly-Cys ABC transporter | ATP [cytosol] + Gly-Cys [extracellular space] + H2O [cytosol] => ADP [cytosol] + Gly-Cys [cytosol] + H+ [cytosol] + phosphate [cytosol] | several | - | (ERR2221391.contigs.RAST.CDS.789 or ERR2221391.contigs.RAST.CDS.1096 or ERR2221391.contigs.RAST.CDS.1622 or ERR2221391.contigs.RAST.CDS.1548 or ERR2221391.contigs.RAST.CDS.840) or ERR2221391.contigs.RAST.CDS.1698 or (ERR2221391.contigs.RAST.CDS.1623 or ERR2221391.contigs.RAST.CDS.1549 or ERR2221391.contigs.RAST.CDS.839 or ERR2221391.contigs.RAST.CDS.1095 or ERR2221391.contigs.RAST.CDS.788) or (ERR2221391.contigs.RAST.CDS.1889 or ERR2221391.contigs.RAST.CDS.1552 or ERR2221391.contigs.RAST.CDS.1091 or ERR2221391.contigs.RAST.CDS.1626 or ERR2221391.contigs.RAST.CDS.785) or (ERR2221391.contigs.RAST.CDS.841 or ERR2221391.contigs.RAST.CDS.1696 or ERR2221391.contigs.RAST.CDS.105) | -
Glycyl-L-glutamine transport via ABC system | ATP [cytosol] + Glycyl-L-glutamine [extracellular space] + H2O [cytosol] => ADP [cytosol] + Glycyl-L-glutamine [cytosol] + H+ [cytosol] + phosphate [cytosol] | several | - | (ERR2221391.contigs.RAST.CDS.840 or ERR2221391.contigs.RAST.CDS.1548 or ERR2221391.contigs.RAST.CDS.1622 or ERR2221391.contigs.RAST.CDS.1096 or ERR2221391.contigs.RAST.CDS.789) or ERR2221391.contigs.RAST.CDS.1698 or (ERR2221391.contigs.RAST.CDS.788 or ERR2221391.contigs.RAST.CDS.1095 or ERR2221391.contigs.RAST.CDS.839 or ERR2221391.contigs.RAST.CDS.1549 or ERR2221391.contigs.RAST.CDS.1623) or (ERR2221391.contigs.RAST.CDS.785 or ERR2221391.contigs.RAST.CDS.1626 or ERR2221391.contigs.RAST.CDS.1091 or ERR2221391.contigs.RAST.CDS.1889 or ERR2221391.contigs.RAST.CDS.1552) or (ERR2221391.contigs.RAST.CDS.841 or ERR2221391.contigs.RAST.CDS.105 or ERR2221391.contigs.RAST.CDS.1696) | -
Glycyl-L-glutamate transport via ABC system | ATP [cytosol] + Glycyl-L-glutamate [extracellular space] + H2O [cytosol] => ADP [cytosol] + Glycyl-L-glutamate [cytosol] + H+ [cytosol] + phosphate [cytosol] | several | - | (ERR2221391.contigs.RAST.CDS.1096 or ERR2221391.contigs.RAST.CDS.789 or ERR2221391.contigs.RAST.CDS.840 or ERR2221391.contigs.RAST.CDS.1548 or ERR2221391.contigs.RAST.CDS.1622) or ERR2221391.contigs.RAST.CDS.1698 or (ERR2221391.contigs.RAST.CDS.788 or ERR2221391.contigs.RAST.CDS.1095 or ERR2221391.contigs.RAST.CDS.839 or ERR2221391.contigs.RAST.CDS.1623 or ERR2221391.contigs.RAST.CDS.1549) or (ERR2221391.contigs.RAST.CDS.785 or ERR2221391.contigs.RAST.CDS.1626 or ERR2221391.contigs.RAST.CDS.1091 or ERR2221391.contigs.RAST.CDS.1889 or ERR2221391.contigs.RAST.CDS.1552) or (ERR2221391.contigs.RAST.CDS.105 or ERR2221391.contigs.RAST.CDS.1696 or ERR2221391.contigs.RAST.CDS.841) | -
Transport of Glycylleucine by the Apical Pept1 Amino Acid Transporters | Glycylleucine [extracellular space] + H+ [extracellular space] => Glycylleucine [cytosol] + H+ [cytosol] | several | - | (ERR2221391.contigs.RAST.CDS.789 or ERR2221391.contigs.RAST.CDS.1096 or ERR2221391.contigs.RAST.CDS.1622 or ERR2221391.contigs.RAST.CDS.840 or ERR2221391.contigs.RAST.CDS.1548) or ERR2221391.contigs.RAST.CDS.1698 or (ERR2221391.contigs.RAST.CDS.788 or ERR2221391.contigs.RAST.CDS.1095 or ERR2221391.contigs.RAST.CDS.839 or ERR2221391.contigs.RAST.CDS.1623 or ERR2221391.contigs.RAST.CDS.1549) or (ERR2221391.contigs.RAST.CDS.1889 or ERR2221391.contigs.RAST.CDS.1552 or ERR2221391.contigs.RAST.CDS.1091 or ERR2221391.contigs.RAST.CDS.1626 or ERR2221391.contigs.RAST.CDS.785) or (ERR2221391.contigs.RAST.CDS.105 or ERR2221391.contigs.RAST.CDS.1696 or ERR2221391.contigs.RAST.CDS.841) | -